A KEGG organism pathway
Organism: Mucilaginibacter sp. PAMC 26640 (Prokaryotes > Bacteria > Bacteroidota > Mucilaginibacter)
Genes are placed on KEGG's reference pathway by orthology. The organism may not use every step.

[Reaction sequence 1]
(1) Acetyl-[acyl-carrier protein] + Malonyl-[acyl-carrier protein] => Acetoacetyl-[acp]. Acetyl-[acyl-carrier protein] + Malonyl-[acyl-carrier protein] <=> Acetoacetyl-[acp] + CO2 + Acyl-carrier protein (R04355, EC 2.3.1.179, 2.3.1.41). Catalysed by 3-oxoacyl-[acyl-carrier-protein] synthase I: A0256_07480; 3-oxoacyl-[acyl-carrier-protein] synthase II: A0256_02840, A0256_07490, A0256_07550, A0256_14945.
(2) Acetoacetyl-[acp] <=> (3R)-3-Hydroxybutanoyl-[acyl-carrier protein]. (3R)-3-Hydroxybutanoyl-[acyl-carrier protein] + NADP+ <=> Acetoacetyl-[acp] + NADPH + H+ (R04533, EC 1.1.1.100). Catalysed by 3-oxoacyl-[acyl-carrier protein] reductase: A0256_00830, A0256_02790, A0256_10860, A0256_22195, A0256_23815, A0256_23885.
(3) (3R)-3-Hydroxybutanoyl-[acyl-carrier protein] <=> But-2-enoyl-[acyl-carrier protein]. (3R)-3-Hydroxybutanoyl-[acyl-carrier protein] <=> But-2-enoyl-[acyl-carrier protein] + H2O (R04428, EC 4.2.1.59). Catalysed by 3-hydroxyacyl-[acyl-carrier-protein] dehydratase: A0256_07545, A0256_23825; UDP-3-O-[3-hydroxymyristoyl] N-acetylglucosamine deacetylase / 3-hydroxyacyl-[acyl-carrier-protein] dehydratase: A0256_05940.
(4) But-2-enoyl-[acyl-carrier protein] <=> Butyryl-[acp]. Butyryl-[acp] + NAD+ <=> But-2-enoyl-[acyl-carrier protein] + NADH + H+ (R04429, EC 1.3.1.9). Catalysed by enoyl-[acyl-carrier protein] reductase I: A0256_02380. Alternatively: Butyryl-[acp] + NADP+ <=> But-2-enoyl-[acyl-carrier protein] + NADPH + H+ (R04430, EC 1.3.1.10, 1.3.1.104). Catalysed by enoyl-[acyl-carrier protein] reductase I: A0256_02380; enoyl-[acyl-carrier protein] reductase III: A0256_07540.
(5) Butyryl-[acp] + Malonyl-[acyl-carrier protein] => 3-Oxohexanoyl-[acp]. Butyryl-[acp] + Malonyl-[acyl-carrier protein] <=> 3-Oxohexanoyl-[acp] + CO2 + Acyl-carrier protein (R04952, EC 2.3.1.179, 2.3.1.41). Catalysed by 3-oxoacyl-[acyl-carrier-protein] synthase I: A0256_07480; 3-oxoacyl-[acyl-carrier-protein] synthase II: A0256_02840, A0256_07490, A0256_07550, A0256_14945.
(6) 3-Oxohexanoyl-[acp] <=> (3R)-3-Hydroxyhexanoyl-[acyl-carrier protein]. (3R)-3-Hydroxyhexanoyl-[acyl-carrier protein] + NADP+ <=> 3-Oxohexanoyl-[acp] + NADPH + H+ (R04953, EC 1.1.1.100). Catalysed by 3-oxoacyl-[acyl-carrier protein] reductase: A0256_00830, A0256_02790, A0256_10860, A0256_22195, A0256_23815, A0256_23885.
(7) (3R)-3-Hydroxyhexanoyl-[acyl-carrier protein] <=> trans-Hex-2-enoyl-[acp]. (3R)-3-Hydroxyhexanoyl-[acyl-carrier protein] <=> trans-Hex-2-enoyl-[acp] + H2O (R04954, EC 4.2.1.59). Catalysed by 3-hydroxyacyl-[acyl-carrier-protein] dehydratase: A0256_07545, A0256_23825; UDP-3-O-[3-hydroxymyristoyl] N-acetylglucosamine deacetylase / 3-hydroxyacyl-[acyl-carrier-protein] dehydratase: A0256_05940.
(8) trans-Hex-2-enoyl-[acp] <=> Hexanoyl-[acp]. Hexanoyl-[acp] + NAD+ <=> trans-Hex-2-enoyl-[acp] + NADH + H+ (R04955, EC 1.3.1.9). Catalysed by enoyl-[acyl-carrier protein] reductase I: A0256_02380. Alternatively: Hexanoyl-[acp] + NADP+ <=> trans-Hex-2-enoyl-[acp] + NADPH + H+ (R04956, EC 1.3.1.10, 1.3.1.104). Catalysed by enoyl-[acyl-carrier protein] reductase I: A0256_02380; enoyl-[acyl-carrier protein] reductase III: A0256_07540.
(9) Hexanoyl-[acp] + Malonyl-[acyl-carrier protein] => 3-Oxooctanoyl-[acp]. Hexanoyl-[acp] + Malonyl-[acyl-carrier protein] <=> 3-Oxooctanoyl-[acp] + CO2 + Acyl-carrier protein (R04957, EC 2.3.1.179, 2.3.1.41). Catalysed by 3-oxoacyl-[acyl-carrier-protein] synthase I: A0256_07480; 3-oxoacyl-[acyl-carrier-protein] synthase II: A0256_02840, A0256_07490, A0256_07550, A0256_14945.
(10) 3-Oxooctanoyl-[acp] <=> (3R)-3-Hydroxyoctanoyl-[acyl-carrier protein]. (3R)-3-Hydroxyoctanoyl-[acyl-carrier protein] + NADP+ <=> 3-Oxooctanoyl-[acp] + NADPH + H+ (R04536, EC 1.1.1.100). Catalysed by 3-oxoacyl-[acyl-carrier protein] reductase: A0256_00830, A0256_02790, A0256_10860, A0256_22195, A0256_23815, A0256_23885.
(11) (3R)-3-Hydroxyoctanoyl-[acyl-carrier protein] <=> trans-Oct-2-enoyl-[acp]. (3R)-3-Hydroxyoctanoyl-[acyl-carrier protein] <=> trans-Oct-2-enoyl-[acp] + H2O (R04537, EC 4.2.1.59). Catalysed by 3-hydroxyacyl-[acyl-carrier-protein] dehydratase: A0256_07545, A0256_23825; UDP-3-O-[3-hydroxymyristoyl] N-acetylglucosamine deacetylase / 3-hydroxyacyl-[acyl-carrier-protein] dehydratase: A0256_05940.
(12) trans-Oct-2-enoyl-[acp] <=> Octanoyl-[acp]. Octanoyl-[acp] + NAD+ <=> trans-Oct-2-enoyl-[acp] + NADH + H+ (R04958, EC 1.3.1.9). Catalysed by enoyl-[acyl-carrier protein] reductase I: A0256_02380. Alternatively: Octanoyl-[acp] + NADP+ <=> trans-Oct-2-enoyl-[acp] + NADPH + H+ (R04959, EC 1.3.1.10, 1.3.1.104). Catalysed by enoyl-[acyl-carrier protein] reductase I: A0256_02380; enoyl-[acyl-carrier protein] reductase III: A0256_07540.
(13) Octanoyl-[acp] + Malonyl-[acyl-carrier protein] => 3-Oxodecanoyl-[acp]. Octanoyl-[acp] + Malonyl-[acyl-carrier protein] <=> 3-Oxodecanoyl-[acp] + CO2 + Acyl-carrier protein (R04960, EC 2.3.1.179, 2.3.1.41). Catalysed by 3-oxoacyl-[acyl-carrier-protein] synthase I: A0256_07480; 3-oxoacyl-[acyl-carrier-protein] synthase II: A0256_02840, A0256_07490, A0256_07550, A0256_14945.
(14) 3-Oxodecanoyl-[acp] <=> (3R)-3-Hydroxydecanoyl-[acyl-carrier protein]. (3R)-3-Hydroxydecanoyl-[acyl-carrier protein] + NADP+ <=> 3-Oxodecanoyl-[acp] + NADPH (R04534, EC 1.1.1.100). Catalysed by 3-oxoacyl-[acyl-carrier protein] reductase: A0256_00830, A0256_02790, A0256_10860, A0256_22195, A0256_23815, A0256_23885.
(15) (3R)-3-Hydroxydecanoyl-[acyl-carrier protein] <=> trans-Dec-2-enoyl-[acp]. (3R)-3-Hydroxydecanoyl-[acyl-carrier protein] <=> trans-Dec-2-enoyl-[acp] + H2O (R04535, EC 4.2.1.59). Catalysed by 3-hydroxyacyl-[acyl-carrier-protein] dehydratase: A0256_07545, A0256_23825; UDP-3-O-[3-hydroxymyristoyl] N-acetylglucosamine deacetylase / 3-hydroxyacyl-[acyl-carrier-protein] dehydratase: A0256_05940.
(16) trans-Dec-2-enoyl-[acp] <=> Decanoyl-[acp]. Decanoyl-[acp] + NAD+ <=> trans-Dec-2-enoyl-[acp] + NADH + H+ (R04961, EC 1.3.1.9). Catalysed by enoyl-[acyl-carrier protein] reductase I: A0256_02380. Alternatively: Decanoyl-[acp] + NADP+ <=> trans-Dec-2-enoyl-[acp] + NADPH + H+ (R04962, EC 1.3.1.10, 1.3.1.104). Catalysed by enoyl-[acyl-carrier protein] reductase I: A0256_02380; enoyl-[acyl-carrier protein] reductase III: A0256_07540.
(17) Decanoyl-[acp] + Malonyl-[acyl-carrier protein] => 3-Oxododecanoyl-[acp]. Decanoyl-[acp] + Malonyl-[acyl-carrier protein] <=> 3-Oxododecanoyl-[acp] + CO2 + Acyl-carrier protein (R04963, EC 2.3.1.179, 2.3.1.41). Catalysed by 3-oxoacyl-[acyl-carrier-protein] synthase I: A0256_07480; 3-oxoacyl-[acyl-carrier-protein] synthase II: A0256_02840, A0256_07490, A0256_07550, A0256_14945.
(18) 3-Oxododecanoyl-[acp] <=> (3R)-3-Hydroxydodecanoyl-[acyl-carrier protein]. (3R)-3-Hydroxydodecanoyl-[acyl-carrier protein] + NADP+ <=> 3-Oxododecanoyl-[acp] + NADPH + H+ (R04964, EC 1.1.1.100). Catalysed by 3-oxoacyl-[acyl-carrier protein] reductase: A0256_00830, A0256_02790, A0256_10860, A0256_22195, A0256_23815, A0256_23885.
(19) (3R)-3-Hydroxydodecanoyl-[acyl-carrier protein] <=> trans-Dodec-2-enoyl-[acp]. (3R)-3-Hydroxydodecanoyl-[acyl-carrier protein] <=> trans-Dodec-2-enoyl-[acp] + H2O (R04965, EC 4.2.1.59). Catalysed by 3-hydroxyacyl-[acyl-carrier-protein] dehydratase: A0256_07545, A0256_23825; UDP-3-O-[3-hydroxymyristoyl] N-acetylglucosamine deacetylase / 3-hydroxyacyl-[acyl-carrier-protein] dehydratase: A0256_05940.
(20) trans-Dodec-2-enoyl-[acp] <=> Dodecanoyl-[acyl-carrier protein]. Dodecanoyl-[acyl-carrier protein] + NAD+ <=> trans-Dodec-2-enoyl-[acp] + NADH + H+ (R04724, EC 1.3.1.9). Catalysed by enoyl-[acyl-carrier protein] reductase I: A0256_02380. Alternatively: Dodecanoyl-[acyl-carrier protein] + NADP+ <=> trans-Dodec-2-enoyl-[acp] + NADPH + H+ (R04725, EC 1.3.1.10, 1.3.1.104). Catalysed by enoyl-[acyl-carrier protein] reductase I: A0256_02380; enoyl-[acyl-carrier protein] reductase III: A0256_07540.
(21) Dodecanoyl-[acyl-carrier protein] + Malonyl-[acyl-carrier protein] => 3-Oxotetradecanoyl-[acp]. Dodecanoyl-[acyl-carrier protein] + Malonyl-[acyl-carrier protein] <=> 3-Oxotetradecanoyl-[acp] + CO2 + Acyl-carrier protein (R04726, EC 2.3.1.179, 2.3.1.41). Catalysed by 3-oxoacyl-[acyl-carrier-protein] synthase I: A0256_07480; 3-oxoacyl-[acyl-carrier-protein] synthase II: A0256_02840, A0256_07490, A0256_07550, A0256_14945.
(22) 3-Oxotetradecanoyl-[acp] <=> (3R)-3-Hydroxytetradecanoyl-[acyl-carrier protein]. (3R)-3-Hydroxytetradecanoyl-[acyl-carrier protein] + NADP+ <=> 3-Oxotetradecanoyl-[acp] + NADPH + H+ (R04566, EC 1.1.1.100). Catalysed by 3-oxoacyl-[acyl-carrier protein] reductase: A0256_00830, A0256_02790, A0256_10860, A0256_22195, A0256_23815, A0256_23885.
(23) (3R)-3-Hydroxytetradecanoyl-[acyl-carrier protein] <=> trans-Tetradec-2-enoyl-[acp]. (3R)-3-Hydroxytetradecanoyl-[acyl-carrier protein] <=> trans-Tetradec-2-enoyl-[acp] + H2O (R04568, EC 4.2.1.59). Catalysed by 3-hydroxyacyl-[acyl-carrier-protein] dehydratase: A0256_07545, A0256_23825; UDP-3-O-[3-hydroxymyristoyl] N-acetylglucosamine deacetylase / 3-hydroxyacyl-[acyl-carrier-protein] dehydratase: A0256_05940.
(24) trans-Tetradec-2-enoyl-[acp] <=> Tetradecanoyl-[acp]. Tetradecanoyl-[acp] + NAD+ <=> trans-Tetradec-2-enoyl-[acp] + NADH + H+ (R04966, EC 1.3.1.9). Catalysed by enoyl-[acyl-carrier protein] reductase I: A0256_02380. Alternatively: Tetradecanoyl-[acp] + NADP+ <=> trans-Tetradec-2-enoyl-[acp] + NADPH + H+ (R04967, EC 1.3.1.10, 1.3.1.104). Catalysed by enoyl-[acyl-carrier protein] reductase I: A0256_02380; enoyl-[acyl-carrier protein] reductase III: A0256_07540.
(25) Tetradecanoyl-[acp] + Malonyl-[acyl-carrier protein] => 3-Oxohexadecanoyl-[acp]. Tetradecanoyl-[acp] + Malonyl-[acyl-carrier protein] <=> 3-Oxohexadecanoyl-[acp] + CO2 + Acyl-carrier protein (R04968, EC 2.3.1.179, 2.3.1.41). Catalysed by 3-oxoacyl-[acyl-carrier-protein] synthase I: A0256_07480; 3-oxoacyl-[acyl-carrier-protein] synthase II: A0256_02840, A0256_07490, A0256_07550, A0256_14945.
(26) 3-Oxohexadecanoyl-[acp] <=> (3R)-3-Hydroxypalmitoyl-[acyl-carrier protein]. (3R)-3-Hydroxypalmitoyl-[acyl-carrier protein] + NADP+ <=> 3-Oxohexadecanoyl-[acp] + NADPH + H+ (R04543, EC 1.1.1.100). Catalysed by 3-oxoacyl-[acyl-carrier protein] reductase: A0256_00830, A0256_02790, A0256_10860, A0256_22195, A0256_23815, A0256_23885.
(27) (3R)-3-Hydroxypalmitoyl-[acyl-carrier protein] <=> trans-Hexadec-2-enoyl-[acp]. (3R)-3-Hydroxypalmitoyl-[acyl-carrier protein] <=> trans-Hexadec-2-enoyl-[acp] + H2O (R04544, EC 4.2.1.59). Catalysed by 3-hydroxyacyl-[acyl-carrier-protein] dehydratase: A0256_07545, A0256_23825; UDP-3-O-[3-hydroxymyristoyl] N-acetylglucosamine deacetylase / 3-hydroxyacyl-[acyl-carrier-protein] dehydratase: A0256_05940.
(28) trans-Hexadec-2-enoyl-[acp] <=> Hexadecanoyl-[acp]. Hexadecanoyl-[acp] + NAD+ <=> trans-Hexadec-2-enoyl-[acp] + NADH + H+ (R04969, EC 1.3.1.9). Catalysed by enoyl-[acyl-carrier protein] reductase I: A0256_02380. Alternatively: Hexadecanoyl-[acp] + NADP+ <=> trans-Hexadec-2-enoyl-[acp] + NADPH + H+ (R04970, EC 1.3.1.10, 1.3.1.104). Catalysed by enoyl-[acyl-carrier protein] reductase I: A0256_02380; enoyl-[acyl-carrier protein] reductase III: A0256_07540.

[Reaction sequence 2 (genes listed for only part of it)]
(1) Acetyl-CoA <=> Malonyl-CoA. ATP + Acetyl-CoA + HCO3- <=> ADP + Orthophosphate + Malonyl-CoA (R00742, EC 6.4.1.2). Catalysed by acetyl-CoA carboxylase, biotin carboxylase subunit: A0256_06170, A0256_18175; acetyl-CoA carboxylase carboxyl transferase subunit alpha: A0256_09870; acetyl-CoA carboxylase carboxyl transferase subunit beta: A0256_11815; acetyl-CoA carboxylase biotin carboxyl carrier protein: A0256_06165.
(2) Malonyl-CoA => Malonyl-[acyl-carrier protein]. Malonyl-CoA + Acyl-carrier protein <=> CoA + Malonyl-[acyl-carrier protein] (R01626, EC 2.3.1.39). Catalysed by [acyl-carrier-protein] S-malonyltransferase: A0256_04265.
(3) From the substrate of step 1: Acetyl-CoA => Acetyl-[acyl-carrier protein]. Reaction R01624. No gene is listed for this step.
(4) Acetyl-[acyl-carrier protein] + Malonyl-[acyl-carrier protein] => Acetoacetyl-[acp]. Reaction R04355 (A0256_07480, A0256_02840, A0256_07490, A0256_07550, A0256_14945), as in step 1 of reaction sequence 1.
  Alternative to steps 3-4: Acetyl-CoA + Malonyl-[acyl-carrier protein] => Acetoacetyl-[acp]. Acetyl-CoA + Malonyl-[acyl-carrier protein] <=> Acetoacetyl-[acp] + CoA + CO2 (R10707, EC 2.3.1.180). Catalysed by 3-oxoacyl-[acyl-carrier-protein] synthase III: A0256_06160, A0256_07525.

[Further reactions]
  Hexadecanoic acid => Palmitoyl-CoA. ATP + Hexadecanoic acid + CoA <=> AMP + Palmitoyl-CoA + Diphosphate (R01280, EC 6.2.1.3). Catalysed by long-chain-fatty-acid---CoA ligase: A0256_16285.
  Acyl-[acyl-carrier protein] + Malonyl-[acyl-carrier protein] => 3-Oxoacyl-[acyl-carrier protein]. Acyl-[acyl-carrier protein] + Malonyl-[acyl-carrier protein] <=> 3-Oxoacyl-[acyl-carrier protein] + CO2 + Acyl-carrier protein (R02768, EC 2.3.1.179, 2.3.1.41). Catalysed by 3-oxoacyl-[acyl-carrier-protein] synthase I: A0256_07480; 3-oxoacyl-[acyl-carrier-protein] synthase II: A0256_02840, A0256_07490, A0256_07550, A0256_14945.
  3-Oxoacyl-[acyl-carrier protein] <=> (3R)-3-Hydroxyacyl-[acyl-carrier protein]. (3R)-3-Hydroxyacyl-[acyl-carrier protein] + NADP+ <=> 3-Oxoacyl-[acyl-carrier protein] + NADPH + H+ (R02767, EC 1.1.1.100). Catalysed by 3-oxoacyl-[acyl-carrier protein] reductase: A0256_00830, A0256_02790, A0256_10860, A0256_22195, A0256_23815, A0256_23885.
  (3R)-3-Hydroxyacyl-[acyl-carrier protein] <=> trans-2,3-Dehydroacyl-[acyl-carrier protein]. (3R)-3-Hydroxyacyl-[acyl-carrier protein] <=> trans-2,3-Dehydroacyl-[acyl-carrier protein] + H2O (R10208, EC 4.2.1.59). Catalysed by 3-hydroxyacyl-[acyl-carrier-protein] dehydratase: A0256_07545, A0256_23825; UDP-3-O-[3-hydroxymyristoyl] N-acetylglucosamine deacetylase / 3-hydroxyacyl-[acyl-carrier-protein] dehydratase: A0256_05940.
  trans-2,3-Dehydroacyl-[acyl-carrier protein] <=> Acyl-[acyl-carrier protein]. Acyl-[acyl-carrier protein] + NAD+ <=> trans-2,3-Dehydroacyl-[acyl-carrier protein] + NADH + H+ (R01403, EC 1.3.1.9). Catalysed by enoyl-[acyl-carrier protein] reductase I: A0256_02380.
  trans-2,3-Dehydroacyl-[acyl-carrier protein] <=> Acyl-[acyl-carrier protein]. Acyl-[acyl-carrier protein] + NADP+ <=> trans-2,3-Dehydroacyl-[acyl-carrier protein] + NADPH + H+ (R01404, EC 1.3.1.10, 1.3.1.104). Catalysed by enoyl-[acyl-carrier protein] reductase I: A0256_02380; enoyl-[acyl-carrier protein] reductase III: A0256_07540.
  Hexadecanoyl-[acp] + Malonyl-[acyl-carrier protein] => 3-Oxostearoyl-[acp]. Hexadecanoyl-[acp] + Malonyl-[acyl-carrier protein] <=> 3-Oxostearoyl-[acp] + Acyl-carrier protein + CO2 (R07762, EC 2.3.1.179, 2.3.1.41). Catalysed by 3-oxoacyl-[acyl-carrier-protein] synthase I: A0256_07480; 3-oxoacyl-[acyl-carrier-protein] synthase II: A0256_02840, A0256_07490, A0256_07550, A0256_14945.
  3-Oxostearoyl-[acp] <=> (3R)-3-Hydroxyoctadecanoyl-[acyl-carrier protein]. 3-Oxostearoyl-[acp] + NADPH + H+ <=> (3R)-3-Hydroxyoctadecanoyl-[acyl-carrier protein] + NADP+ (R07763, EC 1.1.1.100). Catalysed by 3-oxoacyl-[acyl-carrier protein] reductase: A0256_00830, A0256_02790, A0256_10860, A0256_22195, A0256_23815, A0256_23885.
  (3R)-3-Hydroxyoctadecanoyl-[acyl-carrier protein] <=> (2E)-Octadecenoyl-[acp]. (3R)-3-Hydroxyoctadecanoyl-[acyl-carrier protein] <=> (2E)-Octadecenoyl-[acp] + H2O (R07764, EC 2.3.1.-, 4.2.1.-). Catalysed by 3-hydroxyacyl-[acyl-carrier-protein] dehydratase: A0256_07545, A0256_23825.
  (2E)-Octadecenoyl-[acp] <=> Octadecanoyl-[acyl-carrier protein]. (2E)-Octadecenoyl-[acp] + NADH + H+ <=> Octadecanoyl-[acyl-carrier protein] + NAD+ (R07765, EC 1.3.1.9). Catalysed by enoyl-[acyl-carrier protein] reductase I: A0256_02380.
  Octadecanoyl-[acyl-carrier protein] => Oleoyl-[acyl-carrier protein]. Octadecanoyl-[acyl-carrier protein] + 2 Reduced ferredoxin + Oxygen + 2 H+ <=> Oleoyl-[acyl-carrier protein] + 2 Oxidized ferredoxin + 2 H2O (R03370, EC 1.14.19.2). Catalysed by acyl-[acyl-carrier protein] desaturase: A0256_03930.
  Hexadecanoyl-[acp] => Hexadecenoyl-[acyl-carrier protein]. Hexadecanoyl-[acp] + 2 Reduced ferredoxin + Oxygen + 2 H+ <=> Hexadecenoyl-[acyl-carrier protein] + 2 Oxidized ferredoxin + 2 H2O (R08161, EC 1.14.19.2). Catalysed by acyl-[acyl-carrier protein] desaturase: A0256_03930.
  Long-chain fatty acid => Long-chain acyl-CoA. ATP + Long-chain fatty acid + CoA <=> AMP + Diphosphate + Long-chain acyl-CoA (R00390, EC 6.2.1.3). Catalysed by long-chain-fatty-acid---CoA ligase: A0256_16285.

[Other genes on the map]
  A0256_02835: acyl carrier protein [K02078]
  A0256_07500: acyl carrier protein [K02078]
  A0256_07555: acyl carrier protein [K02078]
  A0256_22820: acyl carrier protein [K02078]

Name of this pathway: Fatty acid biosynthesis - Mucilaginibacter sp. PAMC 26640
KEGG pathway mup00061
Class: Metabolism > Lipid metabolism

[Modules complete in this genome]
  beta-Oxidation, acyl-CoA synthesis (M00086)
  Fatty acid biosynthesis, initiation (M00082)
  Fatty acid biosynthesis, elongation (M00083)
